One subsystem of Path2Models BMID000000141834, a genome-scale metabolic model of Corynebacterium diphtheriae (strain INCA 402): 1 reaction and 1 gene.
The model assigns no subsystems; reactions are grouped by the KEGG pathway of their KEGG reaction, so a group may be only a fragment of its pathway. Arrows are two-way because the pipeline did not curate directions.

reaction | equation | compartment | EC | gene rule | PMID
delta2-isopentenyl-diphosphate:tRNA isopentenyltransferase | Dimethylallyl diphosphate + polynucleotide <=> diphosphate(3-) + tRNA containing 6-isopentenyladenosine | intracellular | 2.5.1.75, 2.5.1.8 | CDB402_1353 | -

Subsystem: Zeatin biosynthesis